Organism: Edwardsiella tarda ATCC 23685
Category: Metabolite Pathway / Metabolic
Propagated by homology from SMP0000903

Summary
The degradation of galactose, also known as Leloir pathway, requires 3 main enzymes once Beta-D-galactose has been converted to galactose through an Aldose-1-epimerase. These are: galactokinase , galactose-1-phosphate uridylyltransferase and UDP-glucose 4-epimerase. Beta-D-galactose can be uptaken from the environment through a galactose proton symporter. It can also be produced by lactose degradation involving a lactose permease to uptake lactose from the environment and a beta-galactosidase to turn lactose into Beta-D-galactose. Galactose is degraded through the following process: Beta-D-galactose is introduced into the cytoplasm through a galactose proton symporter, or it can be synthesized from an alpha lactose that is introduced into the cytoplasm through a lactose permease. Alpha lactose interacts with water through a beta-galactosidase resulting in a beta-D-glucose and beta-D-galactose. Beta-D-galactose is isomerized into D-galactose. D-Galactose undergoes phosphorylation through a galactokinase, hence producing galactose 1 phosphate. On the other side of the pathway, a gluose-1-phosphate (product of the interaction of alpha-D-glucose 6-phosphate with a phosphoglucomutase resulting in a alpha-D-glucose-1-phosphate, an isomer of Glucose 1-phosphate, or an isomer of Beta-D-glucose 1-phosphate) interacts with UTP and a hydrogen ion in order to produce a uridine diphosphate glucose. This is followed by the interaction of galactose-1-phosphate with an established amount of uridine diphosphate glucose through a galactose-1-phosphate uridylyltransferase, which in turn output a glucose-1-phosphate and a uridine diphosphate galactose. The glucose -1-phosphate is transformed into a uridine diphosphate glucose through UTP--glucose-1-phosphate uridylyltransferase. The product, uridine diphosphate glucose, can undergo a reversible reaction in which it can be turned into uridine diphosphategalactose through an UDP-glucose 4-epimerase, and so the cycle can keep going as long as more lactose or galactose is imported into the cell.

Pathway: Galactose Degradation/Leloir Pathway (SMP0430006)